Folate Metabolism in Campylobacter hyointestinalis subsp lawsonii LMG 15993
Subsystem of EMBL GEMs Campylobacter hyointestinalis subsp lawsonii LMG 15993, a genome-scale metabolic model of Campylobacter hyointestinalis subsp lawsonii LMG 15993. It holds 7 reactions and 4 genes.
The model file names no subsystems; reactions are grouped by the subsystem or pathway that their identifiers have in BiGG, VMH, KEGG or MetaCyc, so a group may be only a fragment of its pathway.

1. Glycolaldehyde dehydrogenase (GCALDD), EC 1.2.1.21
   Glycolaldehyde + H2O + NAD+ -> Glycolate + 2 H+ + NADH  (cytosol)

2. 2-amino-4-hydroxy-6-hydroxymethyldihydropteridine diphosphokinase (HPPK)
   ATP + 2 Amino 4 hydroxy 6 hydroxymethyl 7 8 dihydropteridine -> AMP + H+ + 2 Amino 4 hydroxy 6 hydroxymethyl 7 8 dihydropteridine diphosphate  (cytosol)
   Genes: WP_063997576.1

3. Dihydropteroate synthase (FOLD3), EC 2.5.1.15
   4-Aminobenzoate + 2 Amino 4 hydroxy 6 hydroxymethyl 7 8 dihydropteridine diphosphate -> Dihydropteroate + Diphosphate  (cytosol)
   Genes: WP_063997971.1

4. Methylenetetrahydrofolate dehydrogenase (NADP) (MTHFD), EC 1.5.1.5
   5,10-Methylenetetrahydrofolate + NADP+ <-> 5,10-Methenyltetrahydrofolate + NADPH  (cytosol)
   Genes: WP_063997926.1

5. Methenyltetrahydrofolate cyclohydrolase (MTHFC), EC 3.5.4.9
   H2O + 5,10-Methenyltetrahydrofolate <-> 10-Formyltetrahydrofolate + H+  (cytosol)
   Genes: WP_063997926.1

6. Formyltetrahydrofolate deformylase (FTHFD), EC 3.5.1.10
   10-Formyltetrahydrofolate + H2O -> Formate + H+ + 5,6,7,8-Tetrahydrofolate  (cytosol)
   Genes: WP_063998062.1

7. Formate-tetrahydrofolate ligase (FTHFLi), EC 6.3.4.3
   ATP + Formate + 5,6,7,8-Tetrahydrofolate -> 10-Formyltetrahydrofolate + ADP + Phosphate  (cytosol)
   Genes: WP_063997926.1